Fatty Acid Metabolism in an organism or community that the file does not name
Subsystem of SRR9206195.asm1 (Gibbons-Lab/2021_microbiome_course_data), a genome-scale metabolic model of an organism or community that the file does not name. It holds 16 reactions and 6 genes.
The model file names no subsystems; reactions are grouped by the subsystem or pathway that their identifiers have in BiGG, VMH, KEGG or MetaCyc, so a group may be only a fragment of its pathway.

1. Fatty acid  CoA ligase  tetradecenoate (FACOAL141), EC 6.2.1.3
   ATP + CoA + Tetradecenoate (n-C14:1) -> AMP + Diphosphate + Tetradecenoyl-CoA (n-C14:1CoA)  (cytosol)
   Genes: k141_33_73 or k141_35_59 or k141_66_121
   MetaNetX MNXR99148

2. Fatty acid  CoA ligase  pentanoate (FACOAL50i)
   ATP + CoA + Pentanoate -> AMP + Diphosphate + Pentanoyl-CoA  (cytosol)
   Genes: k141_33_73

3. Fatty acid  CoA ligase  hexanoate (FACOAL60i)
   ATP + CoA + Hexanoate (n-C6:0) -> AMP + Hexanoyl-CoA (n-C6:0CoA) + Diphosphate  (cytosol)
   Genes: k141_33_73

4. Malonyl-CoA Decarboxylase cytoplasmic (MCD), EC 4.1.1.9
   H+ + Malonyl CoA -> Acetyl-CoA + CO2  (cytosol)
   Genes: k141_44_104
   Rhea 18781, 18782; KEGG R00233; MetaNetX MNXR101412

5. Fatty acid synthase  n C80   lumped reaction (FAS80_L), EC 2.3.1.85
   Acetyl-CoA + 8 H+ + 3 Malonyl CoA + 6 NADPH -> 3 CO2 + 4 CoA + 2 H2O + 6 NADP+ + Octanoate (n-C8:0)  (cytosol)
   Genes: k141_53_57
   MetaNetX MNXR99416

6. Fatty acid synthase  n C100 (FAS100), EC 2.3.1.85
   3 H+ + Malonyl CoA + 2 NADPH + Octanoate (n-C8:0) -> CO2 + CoA + Decanoate (n-C10:0) + H2O + 2 NADP+  (cytosol)
   Genes: k141_53_57
   MetaNetX MNXR99382

7. Fatty acid synthase  n C120 (FAS120), EC 2.3.1.85
   Decanoate (n-C10:0) + 3 H+ + Malonyl CoA + 2 NADPH -> CO2 + CoA + Dodecanoate (n-C12:0) + H2O + 2 NADP+  (cytosol)
   Genes: k141_53_57
   MetaNetX MNXR99386

8. Fatty acid synthase  n C140 (FAS140), EC 2.3.1.85
   Dodecanoate (n-C12:0) + 3 H+ + Malonyl CoA + 2 NADPH -> CO2 + CoA + H2O + 2 NADP+ + Tetradecanoate (n-C14:0)  (cytosol)
   Genes: k141_53_57 or k141_66_481
   MetaNetX MNXR99390

9. Fatty acid oxidation (tetradecanoate) (FAO1)
   ATP + 7 CoA + 6 FAD + 6 H2O + 6 NAD+ + Tetradecanoate (n-C14:0) -> 7 Acetyl-CoA + AMP + 6 FADH2 + 6 H+ + 6 NADH + Diphosphate  (cytosol)
   MetaNetX MNXR99245

10. Fatty acid synthase  n C160 (FAS160), EC 2.3.1.85
   3 H+ + Malonyl CoA + 2 NADPH + Tetradecanoate (n-C14:0) -> CO2 + CoA + H2O + Hexadecanoate (n-C16:0) + 2 NADP+  (cytosol)
   Genes: k141_53_57
   MetaNetX MNXR99396

11. Fatty acid synthase  n C180 (FAS180), EC 2.3.1.85
   3 H+ + Hexadecanoate (n-C16:0) + Malonyl CoA + 2 NADPH -> CO2 + CoA + H2O + 2 NADP+ + Octadecanoate (n-C18:0)  (cytosol)
   Genes: k141_53_57
   MetaNetX MNXR99402

12. Fatty acid oxidation (octadecanoate) (FAO3)
   ATP + 9 CoA + 8 FAD + 8 H2O + 8 NAD+ + Octadecanoate (n-C18:0) -> 9 Acetyl-CoA + AMP + 8 FADH2 + 8 H+ + 8 NADH + Diphosphate  (cytosol)
   MetaNetX MNXR99259

13. Fatty acid synthase  n C181 (FAS181)
   4 H+ + Hexadecanoate (n-C16:0) + Malonyl CoA + 3 NADPH + O2 -> CO2 + CoA + 3 H2O + 3 NADP+ + Octadecenoate (n-C18:1)  (cytosol)
   Genes: k141_53_57
   MetaNetX MNXR99406

14. Fatty acid synthase  n C161 (FAS161)
   4 H+ + Malonyl CoA + 3 NADPH + O2 + Tetradecanoate (n-C14:0) -> CO2 + CoA + 3 H2O + Hexadecenoate (n-C16:1) + 3 NADP+  (cytosol)
   Genes: k141_53_57
   MetaNetX MNXR99400

15. FAO11
   ATP + 8 CoA + 6 FAD + 7 H2O + Hexadecenoate (n-C16:1) + 7 NAD+ -> 8 Acetyl-CoA + AMP + 6 FADH2 + 7 H+ + 7 NADH + Diphosphate  (cytosol)
   MetaNetX MNXR99247

16. Long-Chain-Fatty-Acid Coenzyme A Ligase (HMR_0188)
   ATP + CoA + Dodecanoate (n-C12:0) -> AMP + Dodecanoyl-CoA (n-C12:0CoA) + Diphosphate  (cytosol)
   Genes: k141_33_73 or k141_35_59 or k141_66_121

Genes: k141_33_73, k141_35_59, k141_66_121, k141_53_57, k141_66_481, k141_44_104